KBase model GCF_000812665.2: Benzoate degradation
Organism: Falsihalocynthiibacter arcticus
5 reactions and 6 genes.
The model file names no subsystems; reactions are grouped by the subsystem or pathway that their identifiers have in BiGG, VMH, KEGG or MetaCyc, so a group may be only a fragment of its pathway.

1. (S)-3-Hydroxybutanoyl-CoA:NADP+ oxidoreductase (rxn01452_c0), EC 1.1.1.157
   NADP + (S)-3-Hydroxybutyryl-CoA <=> NADPH + H+ + Acetoacetyl-CoA  (cytosol)
   Genes: RC74_RS04430

2. Catechol:oxygen 1,2-oxidoreductase(decyclizing) (rxn00588_c0), EC 1.13.11.1
   O2 + Catechol => 2 H+ + cis,cis-Muconate  (cytosol)
   Genes: RC74_RS11955

3. 4-Carboxymuconolactone carboxy-lyase (rxn02483_c0), EC 4.1.1.44
   H+ + 4-Carboxymuconolactone => CO2 + 3-oxoadipate-enol-lactone  (cytosol)
   Genes: RC74_RS18450

4. 4-Carboxymethylbut-3-en-4-olide enol-lactonohydrolase (rxn02144_c0), EC 3.1.1.24
   H2O + 3-oxoadipate-enol-lactone => H+ + 3-Oxoadipate  (cytosol)
   Genes: RC74_RS13770 and RC74_RS02900

5. 4-oxalocrotonate tautomerase (rxn02788_c0), EC 5.3.2.-, 5.3.2.6
   2-Hydroxymuconate => 4-Oxalocrotonate  (cytosol)
   Genes: RC74_RS20510

Genes: RC74_RS04430, RC74_RS11955, RC74_RS18450, RC74_RS13770, RC74_RS02900, RC74_RS20510